Thiamine metabolism in Campylobacter jejuni subsp jejuni LMG 23211
Subsystem of AGORA2 Campylobacter jejuni subsp jejuni LMG 23211, a genome-scale metabolic model of Campylobacter jejuni subsp jejuni LMG 23211, version 2.01. It holds 10 reactions and 14 genes.

- 5-amino-1-(5-phospho-D-ribosyl)imidazole + H2O -> 4-Amino-5-hydroxymethyl-2-methylpyrimidine + glycolaldehyde + 0.5 O2 + phosphate in the cytosol. 4-amino-5-hydroxymethyl-2-methylpyrimidine synthetase, encoded by CJE96_RS02680.
- 4-Amino-5-hydroxymethyl-2-methylpyrimidine + ATP -> 4-Amino-2-methyl-5-phosphomethylpyrimidine + ADP + H+ in the cytosol. hydroxymethylpyrimidine kinase (ATP) (EC 2.7.1.49), encoded by CJE96_RS06740.
- 4-Amino-2-methyl-5-phosphomethylpyrimidine + ATP -> 2-Methyl-4-amino-5-hydroxymethylpyrimidine diphosphate + ADP in the cytosol. phosphomethylpyrimidine kinase (EC 2.7.4.7), encoded by 889238.3.376_18.peg.
- 2-Methyl-4-amino-5-hydroxymethylpyrimidine diphosphate + 4-Methyl-5-(2-phosphoethyl)-thiazole + H+ -> Diphosphate + Thiamin monophosphate in the cytosol. thiamine-phosphate diphosphorylase (EC 2.5.1.3), encoded by CJE96_RS06745.
- ATP + Thiamin monophosphate -> ADP + Thiamine diphosphate in the cytosol. thiamine-phosphate kinase (EC 2.7.4.16), encoded by WP_002936481.1 or CJE96_RS08125.
- 2-Methyl-4-amino-5-hydroxymethylpyrimidine diphosphate + 4-Methyl-5-[2-(phosphonooxy)ethyl]-1,3-thiazole-2-carboxylate + 2 H+ <-> CO2 + Diphosphate + Thiamin monophosphate in the cytosol. Thiamine-phosphate diphosphorylase, encoded by 889238.3.335_5.peg or 889238.3.375_5.peg.
- 5-amino-1-(5-phospho-D-ribosyl)imidazole + H2O + NAD+ -> 4-Amino-2-methyl-5-phosphomethylpyrimidine + 2 Formate + 3 H+ + NADH in the cytosol. 4-amino-2-methyl-5-phosphomethylpyrimidine synthetase, no gene assigned.
- 5-amino-1-(5-phospho-D-ribosyl)imidazole + S-Adenosyl-L-methionine -> 4-Amino-2-methyl-5-phosphomethylpyrimidine + carbon monoxide + 5-Deoxyadenosine + Formate + 2 H+ + L-methionine in the cytosol. 4-amino-2-methyl-5-phosphomethylpyrimidine synthetase, encoded by 889238.3.1180_16.peg.
- 1-deoxy-D-xylulose 5-phosphate + Iminoglycine + Thiocarboxy-[ThiS protein] <-> 2-[(2R,5Z)-2-Carboxy-4-methylthiazol-5(2H)-ylidene]ethyl phosphate + 2 H2O + H+ + [ThiS protein] in the cytosol. Thiazole synthase, encoded by 889238.3.337.peg.
- ATP + L-cysteine + 1-deoxy-D-xylulose 5-phosphate + L-tyrosine -> 4-Hydroxy-benzyl alcohol + 4-Methyl-5-(2-phosphoethyl)-thiazole + L-alanine + AMP + CO2 + H2O + H+ + Diphosphate in the cytosol. thiazole phosphate synthesis, encoded by CJE96_RS06920 and unknown gene and CJE96_RS06910 and CJE96_RS05180 and unknown gene and CJE96_RS06915.